KBase model GCF_000183425.1: Pantothenate and CoA biosynthesis
Organism: Marivirga tractuosa DSM 4126
10 reactions and 8 genes.
The model file names no subsystems; reactions are grouped by the subsystem or pathway that their identifiers have in BiGG, VMH, KEGG or MetaCyc, so a group may be only a fragment of its pathway.

- H2O + ACP <-> 2 H+ + Phosphopantetheine + apo-ACP in the cytosol. [Acyl-carrier-protein] 4'-pantetheine-phosphohydrolase (EC 3.1.4.14), encoded by FTRAC_RS06390.
- ATP + Phosphopantetheine <-> PPi + Dephospho-CoA in the cytosol. ATP:pantetheine-4'-phosphate adenylyltransferase (EC 2.7.7.3), encoded by FTRAC_RS04505.
- ATP + Dephospho-CoA -> ADP + CoA + H+ in the cytosol. ATP:dephospho-CoA 3'-phosphotransferase (EC 2.7.1.24), encoded by FTRAC_RS09620.
- ATP + PAN <-> ADP + H+ + 4-phosphopantothenate in the cytosol. ATP:pantothenate 4'-phosphotransferase (EC 2.7.1.33), encoded by FTRAC_RS10080.
- CTP + L-Cysteine + 4-phosphopantothenate -> PPi + CMP + 2 H+ + (R)-4'-Phosphopantothenoyl-L-cysteine in the cytosol. (R)-4'-Phosphopantothenate:L-cysteine ligase (EC 6.3.2.5), no gene assigned.
- H+ + (R)-4'-Phosphopantothenoyl-L-cysteine -> CO2 + Phosphopantetheine in the cytosol. N-[(R)-4'-Phosphopantothenoyl]-L-cysteine carboxy-lyase (EC 4.1.1.36), no gene assigned.
- NADP + Pantoate <-> NADPH + H+ + 2-Dehydropantoate in the cytosol. (R)-Pantoate:NADP+ 2-oxidoreductase (EC 1.1.1.169), encoded by FTRAC_RS08190 or FTRAC_RS12290.
- H2O + 3-Methyl-2-oxobutanoate + 5-10-Methylenetetrahydrofolate <-> Tetrahydrofolate + 2-Dehydropantoate in the cytosol. 5,10-Methylenetetrahydrofolate:3-methyl-2-oxobutanoate hydroxymethyltransferase (EC 2.1.2.11), encoded by FTRAC_RS17765.
- NADPH + H+ + ALCTT <-> NADP + 2,3-Dihydroxy-isovalerate in the cytosol. 2,3-Dihydroxy-3-methylbutanoate:NADP+ oxidoreductase (isomerizing) (EC 1.1.1.86), encoded by FTRAC_RS08190.
- 2,3-Dihydroxy-isovalerate -> H2O + 3-Methyl-2-oxobutanoate in the cytosol. 2,3-Dihydroxy-3-methylbutanoate hydro-lyase (EC 4.2.1.9), encoded by FTRAC_RS08205.